AGORA2 Ruminococcaceae nov ERR1022483: Tyrosine metabolism
Organism: Ruminococcaceae nov ERR1022483
3 reactions and 5 genes.

1. prephenate dehydrogenase, EC 1.3.1.12
   Nicotinamide adenine dinucleotide + Prephenate => 3-(4-hydroxyphenyl)pyruvate + Carbon dioxide + Nicotinamide adenine dinucleotide - reduced  (cytosol)
   Genes: ERR1022483.contigs.RAST.CDS.634

2. Tyrosine Transaminase, EC 2.6.1.1, 2.6.1.5, 2.6.1.57, 2.6.1.9
   2-Oxoglutarate + L-tyrosine <=> 3-(4-hydroxyphenyl)pyruvate + L-glutamate  (cytosol)
   Genes: (ERR1022483.contigs.RAST.CDS.576 or ERR1022483.contigs.RAST.CDS.767 or ERR1022483.contigs.RAST.CDS.2228) or (ERR1022483.contigs.RAST.CDS.1642 and unknown gene)

3. PrephenateNADP+ oxidoreductase(decarboxylating), EC 1.3.1.13
   Nicotinamide adenine dinucleotide phosphate + Prephenate => 3-(4-hydroxyphenyl)pyruvate + Carbon dioxide + Nicotinamide adenine dinucleotide phosphate - reduced  (cytosol)
   Genes: ERR1022483.contigs.RAST.CDS.634